The Consensus Genome-Scale Metabolic Model of Yeast (SystemsBioinformatics/pub-data): Propanoate metabolism
Organism: Saccharomyces cerevisiae S288C
23 reactions and 22 genes.

- 2-oxoglutarate + gamma-aminobutyrate => L-glutamate + succinic semialdehyde in the cytoplasm. 4-aminobutyrate transaminase (EC 2.6.1.19), encoded by UGA1.
- acetate + ATP + CoA => acetyl-CoA + AMP + diphosphate in the cytoplasm. acetyl-CoA synthetase (EC 6.2.1.1), encoded by ACS1 or ACS2.
- 2 acetyl-CoA <=> acetoacetyl-CoA + CoA in the cytoplasm. acetyl-CoA C-acetyltransferase (EC 2.3.1.9), encoded by ERG10.
- acetyl-CoA + ATP + bicarbonate => ADP + H+ + malonyl-CoA + phosphate in the cytoplasm. acetyl-CoA carboxylase, reaction (EC 6.3.4.14), encoded by BPL1 and ACC1.
- acetate + ATP + CoA => acetyl-CoA + AMP + diphosphate in the mitochondrion. acetyl-CoA synthetase (EC 6.2.1.1), encoded by ACS1.
- 2 acetyl-CoA <=> acetoacetyl-CoA + CoA in the mitochondrion. acetyl-CoA C-acetyltransferase (EC 2.3.1.9), encoded by ERG10.
- acetyl-CoA + ATP + bicarbonate => ADP + H+ + malonyl-CoA + phosphate in the mitochondrion. acetyl-Coa carboxylase (EC 6.3.4.14, 6.4.1.2), encoded by HFA1.
- acetate + ATP + CoA => acetyl-CoA + AMP + diphosphate in the nucleus. acetyl-CoA synthetase nuclear (EC 6.2.1.1), encoded by ACS2.
- 2-methylcitrate <=> (2S,3R)-3-hydroxybutane-1,2,3-tricarboxylic acid in the mitochondrion. aconitase (EC 4.2.1.79), encoded by PDH1.
- L-glycine + NAD + THF => 5,10-methylenetetrahydrofolate + ammonium + CO2 + NADH in the mitochondrion. glycine cleavage system (EC 1.4.4.2, 1.8.1.4, 2.1.2.10), encoded by GCV3 and GCV1 and LPD1 and GCV2.
- ATP + CoA + itaconate <=> ADP + itaconyl-CoA + phosphate in the mitochondrion. itaconate-CoA ligase (ADP-forming) (EC 6.2.1.5), encoded by LSC2 and LSC1.
- H+ + methylglyoxal + NADPH => (S)-lactaldehyde + NADP(+) in the cytoplasm. L-lactaldehyde:NADP+ 1-oxidoreductase (EC 1.1.1.-, 1.1.1.21, 1.1.1.265, 1.1.1.283), encoded by GRE3 or GRE2.
- CoA + NAD + pyruvate => acetyl-CoA + CO2 + NADH in the mitochondrion. pyruvate dehydrogenase (EC 1.2.4.1, 1.8.1.4, 2.3.1.12), encoded by PDB1 and PDA1 and LPD1 and PDX1 and LAT1.
- 5,10-methenyl-THF + H2O => 5-formyltetrahydrofolic acid + H+ in the mitochondrion. tetrahydrofolate aminomethyltransferase (EC 1.4.4.2, 1.8.1.4, 2.1.2.10), encoded by GCV3 and GCV1 and LPD1 and GCV2.
- H+ + L-glycine + lipoamide => CO2 + S(8)-aminomethyldihydrolipoamide in the mitochondrion. glycine-cleavage complex (lipoamide) (EC 1.4.4.2, 1.8.1.4, 2.1.2.10), encoded by GCV3 and GCV1 and LPD1 and GCV2.
- S(8)-aminomethyldihydrolipoamide + THF => 5,10-methylenetetrahydrofolate + ammonium + dihydrolipoamide in the mitochondrion. glycine-cleavage system (lipoamide) (EC 1.4.4.2, 1.8.1.4, 2.1.2.10), encoded by GCV3 and GCV1 and LPD1 and GCV2.
- dihydrolipoamide + NAD => H+ + lipoamide + NADH in the mitochondrion. glycine-cleavage complex (lipoamide) (EC 1.2.4.2, 1.4.4.2, 1.8.1.4, 2.1.2.10, 2.3.1.61), encoded by (GCV3 and GCV1 and LPD1 and GCV2) or (KGD2 and LPD1 and KGD1).
- 2-oxoglutarate + H+ + lipoamide => CO2 + S(8)-succinyldihydrolipoamide in the mitochondrion. oxoglutarate dehydrogenase (lipoamide) (EC 1.2.4.2, 1.8.1.4, 2.3.1.61), encoded by KGD2 and LPD1 and KGD1.
- CoA + S(8)-succinyldihydrolipoamide => dihydrolipoamide + succinyl-CoA in the mitochondrion. oxoglutarate dehydrogenase (dihydrolipoamide S-succinyltransferase) (EC 1.2.4.2, 1.8.1.4, 2.3.1.61), encoded by KGD2 and LPD1 and KGD1.
- ADP + phosphate + succinyl-CoA => ATP + CoA + succinate in the mitochondrion. succinate-CoA ligase (ADP-forming) (EC 6.2.1.5), encoded by LSC2 and LSC1.
- L-glycine + lipoylprotein => CO2 + S(8)-aminomethyldihydrolipoylprotein in the mitochondrion. glycine-cleavage complex (lipoylprotein) (EC 1.4.4.2, 1.8.1.4, 2.1.2.10), encoded by GCV3 and GCV1 and LPD1 and GCV2. NOTES: model.S(606,395) curated (PR #222)
- H+ + S(8)-aminomethyldihydrolipoylprotein + THF => 5,10-methylenetetrahydrofolate + ammonium + dihydrolipoylprotein in the mitochondrion. glycine-cleavage complex (lipoylprotein) (EC 1.4.4.2, 1.8.1.4, 2.1.2.10), encoded by GCV3 and GCV1 and LPD1 and GCV2. NOTES: MetaNetX ID curated (PR #220) | KEGG ID curated (PR #220) | model.S(606,396) curated (PR #222)
- dihydrolipoylprotein + NAD => H+ + lipoylprotein + NADH in the mitochondrion. glycine-cleavage complex (lipoylprotein) (EC 1.4.4.2, 1.8.1.4, 2.1.2.10), encoded by GCV3 and GCV1 and LPD1 and GCV2.